GCA_000742135.1 (dienerlab/2026_strain_course): vancomycin resistance II
Organism: an organism or community that the file does not name
6 reactions and 6 genes.

1. glutamine racemase, EC 5.1.1.10, 5.1.1.1
   L-Glutamine <=> D-Glutamine  (cytosol)
   Genes: KN046818_1_1962 or KN046818_1_2677 or KN046818_1_302 or KN046818_1_3131 or KN046818_1_3339 or KN046818_1_4173

2. serine racemase, EC 5.1.1.10, 5.1.1.1
   L-Serine <=> D-Serine  (cytosol)
   Genes: KN046818_1_1962 or KN046818_1_2677 or KN046818_1_302 or KN046818_1_3131 or KN046818_1_3339 or KN046818_1_4173

3. ornithine racemase, EC 5.1.1.10, 5.1.1.1
   Ornithine <=> D-Ornithine  (cytosol)
   Genes: KN046818_1_1962 or KN046818_1_2677 or KN046818_1_302 or KN046818_1_3131 or KN046818_1_3339 or KN046818_1_4173

4. 2-Amino-3-mercaptopropionic acid racemase, EC 5.1.1.10, 5.1.1.1
   L-Cysteine <=> D-Cysteine  (cytosol)
   Genes: KN046818_1_1962 or KN046818_1_2677 or KN046818_1_302 or KN046818_1_3131 or KN046818_1_3339 or KN046818_1_4173

5. amino-acid racemase, EC 5.1.1.10, 5.1.1.1
   L-Amino acid <=> D-Amino acid  (cytosol)
   Genes: KN046818_1_1962 or KN046818_1_2677 or KN046818_1_302 or KN046818_1_3131 or KN046818_1_3339 or KN046818_1_4173

6. D-Ala-D-Ala dipeptidase, EC 3.4.13.22
   H2O + Ala-Ala => 2 D-Alanine  (cytosol)

Genes: KN046818_1_1962, KN046818_1_2677, KN046818_1_302, KN046818_1_3131, KN046818_1_3339, KN046818_1_4173